Sphingolipid metabolism in Homo sapiens
Subsystem of GeneralModelUpdatedV2 (HelikarLab/COMO), a genome-scale metabolic model of Homo sapiens. It holds 133 reactions and 127 genes.

reaction | equation | compartment | EC | gene rule | PMID
A4GALTc: Lactosylceramide 4-Alpha-Galactosyltransferase | Galactosyl Glucosyl Ceramide + Uridine-5'-Diphosphate-D-Galactose -> H+ + Trihexosyl Ceramide + Uridine Diphosphate | cytosol | 2.4.1.228 | A4GALT | 10748143
ARSA: Arylsulfatase A | H2O + Sulfatide Galactocerebroside -> H+ + D-Galactosyl-N-Acylsphingosine + Sulfate | lysosome | 3.1.6.8 | ARSA | 2562955
GALC: Galactocerebrosidase | H2O + D-Galactosyl-N-Acylsphingosine -> N-Acylsphingosine + D-Galactose | lysosome | 3.2.1.46 | GALC | 7601472
ASAH1: N-Acylsphingosine Amidohydrolase | H2O + N-Acylsphingosine -> R Total + Sphingosine | lysosome | 3.5.1.23 | ASAH1 | 8955159
B3GNT39g: UDP-GlcNac:Betagal Beta-1, 3-N-Acetylglucosaminyltransferase 3, Golgi Apparatus | Uridine-5'-Diphosphate-D-Galactose + D-Glucosyl-N-Acylsphingosine -> H+ + Galactosyl Glucosyl Ceramide + Uridine Diphosphate | Golgi apparatus | - | B3GNT3 | -
A4GALTg: Lactosylceramide 4-Alpha-Galactosyltransferase | Galactosyl Glucosyl Ceramide + Uridine-5'-Diphosphate-D-Galactose -> H+ + Trihexosyl Ceramide + Uridine Diphosphate | Golgi apparatus | 2.4.1.228 | A4GALT | 10747952, 10748143
B3GALT3g: Beta-1, 3-Galactosyltransferase 3 | Trihexosyl Ceramide + Uridine-5'-Diphosphate-N-Acetyl-D-Galactosamine -> H+ + Uridine Diphosphate + Globoside | Golgi apparatus | 2.4.1.79 | B3GALNT1 | -
B3GALT5g: Beta-1, 3-Galactosyltransferase 5 | Uridine-5'-Diphosphate-D-Galactose + Globoside -> H+ + Uridine Diphosphate + Galactosylgloboside | Golgi apparatus | 2.4.1.62 | B3GALT5 | -
B3GNT34g: UDP-GlcNac:Betagal Beta-1, 3-N-Acetylglucosaminyltransferase 3, Golgi Apparatus | Uridine-5'-Diphosphate-N-Acetyl-Alpha-D-Glucosamine + Galactosylgloboside -> H+ + Uridine Diphosphate + GlcNac-Gal Globoside | Golgi apparatus | - | B3GNT3 | -
B3GNT35g: UDP-GlcNac:Betagal Beta-1, 3-N-Acetylglucosaminyltransferase 3, Golgi Apparatus | Uridine-5'-Diphosphate-D-Galactose + GlcNac-Gal Globoside -> H+ + Uridine Diphosphate + Gal-GlcNac-Gal Globoside | Golgi apparatus | - | B3GNT3 | -
FUT11g: Galactoside 2-Alpha-L-Fucosyltransferase 1 | Galactosylgloboside + Guanosine-5'-Diphosphate-L-Fucose -> H+ + GDP + Fucosyl Galactosylgloboside | Golgi apparatus | 2.4.1.69 | FUT1 | -
SIAT4Bg: Beta-Galactoside Alpha-2, 3-Sialyltransferase, Golgi Apparatus | Galactosylgloboside + Cytidine-5'-Monophosphate-N-Acetyl-Beta-Neuraminate -> H+ + Cytidine 5'-Monophosphate + Sialyl Galactosylgloboside | Golgi apparatus | 2.4.99.4 | ST3GAL2 | 9266697
ST6GALNAC21: Alpha-N-Acetylgalactosaminide Alpha-2, 6-Sialyltransferase 2 | Cytidine-5'-Monophosphate-N-Acetyl-Beta-Neuraminate + Sialyl Galactosylgloboside -> H+ + Sialyl-(1,3)-Sialyl-(2,6)-Galactosylgloboside + Cytidine 5'-Monophosphate | Golgi apparatus | 2.4.99.7 | ST6GALNAC2 | -
ST6GALNAC22: Alpha-N-Acetylgalactosaminide Alpha-2, 6-Sialyltransferase 2 | Cytidine-5'-Monophosphate-N-Acetyl-Beta-Neuraminate + Sialyl Galactosylgloboside -> H+ + Salyl-(2,3)-Sialyl-(2,6)-Galactosylgloboside + Cytidine 5'-Monophosphate | Golgi apparatus | 2.4.99.7 | ST6GALNAC2 | -
ST8SIA11: Beta-Galactoside Alpha-2, 3-Sialyltransferase | Cytidine-5'-Monophosphate-N-Acetyl-Beta-Neuraminate + Sialyl Galactosylgloboside -> H+ + Disialyl-Galactosylgloboside + Cytidine 5'-Monophosphate | Golgi apparatus | 2.4.99.8 | ST8SIA1 | 9199191
B3GNT36g: UDP-GlcNac:Betagal Beta-1, 3-N-Acetylglucosaminyltransferase 3, Golgi Apparatus | N-Acetyl-D-Galactosamine + Globoside -> Beta-GalNac-Globoside + H2O | Golgi apparatus | - | B3GNT3 | -
GBGT1: Globoside Alpha-1, 3-N-Acetylgalactosaminyltransferase 1 | Uridine-5'-Diphosphate-N-Acetyl-D-Galactosamine + Globoside -> H+ + Uridine Diphosphate + Alpha-GalNac-Globoside | Golgi apparatus | 2.4.1.88 | GBGT1 | 10506200
B3GNT31g: UDP-GlcNac:Betagal Beta-1, 3-N-Acetylglucosaminyltransferase 3, Golgi Apparatus | Uridine-5'-Diphosphate-D-Galactose + Trihexosyl Ceramide -> H+ + Uridine Diphosphate + Gal-Gal-Gal-Glc-Cer | Golgi apparatus | - | B3GNT3 | -
B3GNT32g: UDP-GlcNac:Betagal Beta-1, 3-N-Acetylglucosaminyltransferase 3, Golgi Apparatus | Uridine-5'-Diphosphate-D-Galactose + Gal-Gal-Gal-Glc-Cer -> H+ + Uridine Diphosphate + Gal-Gal-Gal-Gal-Glc-Cer | Golgi apparatus | - | B3GNT3 | -
B3GNT33g: UDP-GlcNac:Betagal Beta-1, 3-N-Acetylglucosaminyltransferase 3, Golgi Apparatus | Uridine-5'-Diphosphate-D-Galactose + Gal-Gal-Gal-Gal-Glc-Cer -> H+ + Uridine Diphosphate + Gal-Gal-Gal-Gal-Gal-Glc-Cer | Golgi apparatus | - | B3GNT3 | -
GALGT1: Beta-1, 4 N-Acetylgalactosaminyltransferase | Galactosyl Glucosyl Ceramide + Uridine-5'-Diphosphate-N-Acetyl-D-Galactosamine -> H+ + Uridine Diphosphate + Gibberellin A2 | Golgi apparatus | 2.4.1.92 | B4GALNT1 | 1601877, 8702839
B3GALT41g: Beta-1, 3-Galactosyltransferase 4 | Uridine-5'-Diphosphate-D-Galactose + Gibberellin A2 -> H+ + Uridine Diphosphate + Gibberellin A1 | Golgi apparatus | 2.4.1.62 | B3GALT4 | -
ST3GAL21g: CMP-N-Acetylneuraminate-Beta-Galactosamide-Alpha-2, 3-Sialyltransferase, Golgi Apparatus | Gibberellin A1 + Cytidine-5'-Monophosphate-N-Acetyl-Beta-Neuraminate -> H+ + Cytidine 5'-Monophosphate + Gm1B | Golgi apparatus | 1.15.1.1 | ST3GAL2 | 9266697
ST6GALNAC31: Alpha-N-Acetylgalactosaminide Alpha-2, 6-Sialyltransferase 3 | Cytidine-5'-Monophosphate-N-Acetyl-Beta-Neuraminate + Gm1B -> H+ + Cytidine 5'-Monophosphate + N-Acetylneuraminosyl-D-Galactosyl-N-Acetyl-D-Galactosaminyl-(N-Acetylneuraminosyl)-D-Galactosyl-D-Glucosylceramide Dianion | Golgi apparatus | - | ST6GALNAC3 or ST6GALNAC6 or ST6GALNAC5 | -
ST6GALNAC25: Alpha-N-Acetylgalactosaminide Alpha-2, 6-Sialyltransferase 2 | Cytidine-5'-Monophosphate-N-Acetyl-Beta-Neuraminate + N-Acetylneuraminosyl-D-Galactosyl-N-Acetyl-D-Galactosaminyl-(N-Acetylneuraminosyl)-D-Galactosyl-D-Glucosylceramide Dianion -> H+ + Cytidine 5'-Monophosphate + Gt1Aalpha | Golgi apparatus | 2.4.99.7 | ST6GALNAC2 | -
ST6GALNAC26: Alpha-N-Acetylgalactosaminide Alpha-2, 6-Sialyltransferase 2 | Cytidine-5'-Monophosphate-N-Acetyl-Beta-Neuraminate + Gt1Aalpha -> H+ + Cytidine 5'-Monophosphate + Gq1Balpha | Golgi apparatus | 2.4.99.7 | ST6GALNAC2 | -
ST8SIA53g: Beta-Galactoside Alpha-2, 3-Sialyltransferase | Cytidine-5'-Monophosphate-N-Acetyl-Beta-Neuraminate + N-Acetylneuraminosyl-D-Galactosyl-N-Acetyl-D-Galactosaminyl-(N-Acetylneuraminosyl)-D-Galactosyl-D-Glucosylceramide Dianion -> H+ + Cytidine 5'-Monophosphate + Gt1A | Golgi apparatus | 2.4.99.8 | ST8SIA5 | 9199191
ST8SIA54g: Beta-Galactoside Alpha-2, 3-Sialyltransferase | Cytidine-5'-Monophosphate-N-Acetyl-Beta-Neuraminate + Gm1B -> H+ + Cytidine 5'-Monophosphate + Gd1C | Golgi apparatus | 2.4.99.8 | ST8SIA5 | 9199191
ST6GALNAC23: Alpha-N-Acetylgalactosaminide Alpha-2, 6-Sialyltransferase 2 | Gibberellin A2 + Cytidine-5'-Monophosphate-N-Acetyl-Beta-Neuraminate -> H+ + Gm2Alpha + Cytidine 5'-Monophosphate | Golgi apparatus | 2.4.99.7 | ST6GALNAC2 | -
B3GNT37g: UDP-GlcNac:Betagal Beta-1, 3-N-Acetylglucosaminyltransferase 3, Golgi Apparatus | Uridine-5'-Diphosphate-D-Galactose + Gm2Alpha -> H+ + Uridine Diphosphate + Gm1Alpha | Golgi apparatus | - | B3GNT3 | -
ST6GALNAC24: Alpha-N-Acetylgalactosaminide Alpha-2, 6-Sialyltransferase 2 | Gm1Alpha + Cytidine-5'-Monophosphate-N-Acetyl-Beta-Neuraminate -> H+ + Cytidine 5'-Monophosphate + Gd1Beta | Golgi apparatus | 2.4.99.7 | ST6GALNAC2 | -
SIAT9g: Lactosylceramide Alpha-2, 3-Sialyltransferase, Golgi Apparatus | Galactosyl Glucosyl Ceramide + Cytidine-5'-Monophosphate-N-Acetyl-Beta-Neuraminate -> H+ + Cytidine 5'-Monophosphate + Alpha-N-Acetylneuraminosyl-(2->3)-Beta-D-Galactosyl-(1->4)-Beta-D-Glucosylceramide | Golgi apparatus | 2.4.99.9 | ST3GAL5 | 9822625
GALGT2: Beta-1, 4 N-Acetylgalactosaminyltransferase | Uridine-5'-Diphosphate-N-Acetyl-D-Galactosamine + Alpha-N-Acetylneuraminosyl-(2->3)-Beta-D-Galactosyl-(1->4)-Beta-D-Glucosylceramide -> H+ + Uridine Diphosphate + N-Acetyl-Beta-D-Galactosaminyl-(1->4)-[Alpha-N-Acetylneuraminosyl-(2->3)]-Beta-D-Galactosyl-Beta-D-Glucosyl-(1<->1)-Ceramide Anion | Golgi apparatus | 2.4.1.92 | B4GALNT1 | 1601877
B3GALT42g: Beta-1, 3-Galactosyltransferase 4 | Uridine-5'-Diphosphate-D-Galactose + N-Acetyl-Beta-D-Galactosaminyl-(1->4)-[Alpha-N-Acetylneuraminosyl-(2->3)]-Beta-D-Galactosyl-Beta-D-Glucosyl-(1<->1)-Ceramide Anion -> H+ + Uridine Diphosphate + Ganglioside Gm1 | Golgi apparatus | 2.4.1.62 | B3GALT4 | -
ST3GAL22g: CMP-N-Acetylneuraminate-Beta-Galactosamide-Alpha-2, 3-Sialyltransferase, Golgi Apparatus | Ganglioside Gm1 + Cytidine-5'-Monophosphate-N-Acetyl-Beta-Neuraminate -> H+ + Cytidine 5'-Monophosphate + N-Acetylneuraminosyl-D-Galactosyl-N-Acetyl-D-Galactosaminyl-(N-Acetylneuraminosyl)-D-Galactosyl-D-Glucosylceramide Dianion | Golgi apparatus | 1.15.1.1 | ST3GAL2 | 9266697
ST8SIA12: Beta-Galactoside Alpha-2, 3-Sialyltransferase | Cytidine-5'-Monophosphate-N-Acetyl-Beta-Neuraminate + Alpha-N-Acetylneuraminosyl-(2->3)-Beta-D-Galactosyl-(1->4)-Beta-D-Glucosylceramide -> H+ + Cytidine 5'-Monophosphate + Gd3 | Golgi apparatus | 2.4.99.8 | ST8SIA1 | 9199191
GALGT3: Beta-1, 4 N-Acetylgalactosaminyltransferase | Uridine-5'-Diphosphate-N-Acetyl-D-Galactosamine + Gd3 -> H+ + Uridine Diphosphate + GalNac-Beta1->4(Neuac-Alpha2->8Neuac2->3)Gal-Beta1->4Glc-Beta1->1'Cer | Golgi apparatus | 2.4.1.92 | B4GALNT1 | 1601877
B3GALT43g: Beta-1, 3-Galactosyltransferase 4 | Uridine-5'-Diphosphate-D-Galactose + GalNac-Beta1->4(Neuac-Alpha2->8Neuac2->3)Gal-Beta1->4Glc-Beta1->1'Cer -> H+ + Uridine Diphosphate + Gd1B | Golgi apparatus | 2.4.1.62 | B3GALT4 | -
ST3GAL23g: CMP-N-Acetylneuraminate-Beta-Galactosamide-Alpha-2, 3-Sialyltransferase, Golgi Apparatus | Gd1B + Cytidine-5'-Monophosphate-N-Acetyl-Beta-Neuraminate -> H+ + Cytidine 5'-Monophosphate + Gt1B | Golgi apparatus | 2.4.99.4 | ST3GAL2 | 9266697
ST6GALNAC62: Sialytransferase 7 ( (Alpha-N-Acetylneuraminyl 2, 3-Betagalactosyl-1, 3)-N-Acetyl Galactosaminide Alpha-2, 6-Sialytransferase) F | Cytidine-5'-Monophosphate-N-Acetyl-Beta-Neuraminate + Gt1B -> H+ + Cytidine 5'-Monophosphate + Gq1Balpha | Golgi apparatus | - | ST6GALNAC6 | -
ST8SIA52g: Beta-Galactoside Alpha-2, 3-Sialyltransferase | Cytidine-5'-Monophosphate-N-Acetyl-Beta-Neuraminate + Gt1B -> H+ + Cytidine 5'-Monophosphate + Gq1B | Golgi apparatus | 2.4.99.8 | ST8SIA5 | 9199191
GAO1g: Ganglioside O-Acetylation | Acetyl Coenzyme A + Gd3 -> CoA + 9-O-Acetylated Gd3 | Golgi apparatus | 1.1.1.21 | SLC33A1 | -
ST8SIA51g: Beta-Galactoside Alpha-2, 3-Sialyltransferase | Cytidine-5'-Monophosphate-N-Acetyl-Beta-Neuraminate + Gd3 -> H+ + Cytidine 5'-Monophosphate + Gt3 | Golgi apparatus | 2.4.99.8 | ST8SIA5 | 9199191
GALGT4: Beta-1, 4 N-Acetylgalactosaminyltransferase | Uridine-5'-Diphosphate-N-Acetyl-D-Galactosamine + Gt3 -> H+ + Uridine Diphosphate + Gt2 | Golgi apparatus | 2.4.1.92 | B4GALNT1 | 1601877
B3GALT44g: Beta-1, 3-Galactosyltransferase 4 | Uridine-5'-Diphosphate-D-Galactose + Gt2 -> H+ + Uridine Diphosphate + Gt1C | Golgi apparatus | 2.4.1.62 | B3GALT4 | -
ST6GALNAC27: Alpha-N-Acetylgalactosaminide Alpha-2, 6-Sialyltransferase 2 | Gt1C + Cytidine-5'-Monophosphate-N-Acetyl-Beta-Neuraminate -> H+ + Cytidine 5'-Monophosphate + Gq1C | Golgi apparatus | 2.4.99.7 | ST6GALNAC2 | -
ST6GALNAC28: Alpha-N-Acetylgalactosaminide Alpha-2, 6-Sialyltransferase 2 | Cytidine-5'-Monophosphate-N-Acetyl-Beta-Neuraminate + Gq1C -> H+ + Cytidine 5'-Monophosphate + Gp1C | Golgi apparatus | 2.4.99.7 | ST6GALNAC2 | -
ST8SIA55g: Beta-Galactoside Alpha-2, 3-Sialyltransferase | Cytidine-5'-Monophosphate-N-Acetyl-Beta-Neuraminate + Gq1C -> H+ + Cytidine 5'-Monophosphate + Gp1C Alpha | Golgi apparatus | 2.4.99.8 | ST8SIA5 | 9199191
GAO2g: Ganglioside O-Acetylation | Acetyl Coenzyme A + Gt3 -> CoA + 9-O-Acetylated Gt3 | Golgi apparatus | - | SLC33A1 | -
GAL3ST11: Galactosylceramide Sulfotransferase | 3'-Phosphoadenylyl Sulfate + D-Galactosyl-N-Acylsphingosine -> H+ + Adenosine 3,5-Bismonophosphate + Sulfatide Galactocerebroside | Golgi apparatus | 2.8.2.11 | GAL3ST1 | 9030544
GAL3ST12: Galactosylceramide Sulfotransferase | Digalactosylceramide + 3'-Phosphoadenylyl Sulfate -> H+ + Digalactosylceramidesulfate + Adenosine 3,5-Bismonophosphate | Golgi apparatus | 2.8.2.11 | GAL3ST1 | 9030544
GAO1: Ganglioside O-Acetylation | Acetyl Coenzyme A + Gd3 -> CoA + 9-O-Acetylated Gd3 | cytosol | 2.4.1.41 | SLC33A1 | -
GAO2: Ganglioside O-Acetylation | Acetyl Coenzyme A + Gt3 -> CoA + 9-O-Acetylated Gt3 | cytosol | - | SLC33A1 | -
GLAl: Galactosidase, Alpha | H2O + Digalactosylceramide -> D-Galactosyl-N-Acylsphingosine + D-Galactose | lysosome | 3.2.1.22 | GLA | 11775551, 11828341, 15003450, 2836863
NAGAlby: N-Acetylgalactosaminidase, Beta- | H+ + Beta-GalNac-Globoside + Uridine Diphosphate -> Globoside + Uridine-5'-Diphosphate-N-Acetyl-D-Galactosamine | lysosome | 3.2.2.5 | - | -
NAGAly: N-Acetylgalactosaminidase, Alpha- | H+ + Alpha-GalNac-Globoside + Uridine Diphosphate -> Globoside + Uridine-5'-Diphosphate-N-Acetyl-D-Galactosamine | lysosome | 3.2.1.49 | NAGA | 2174888, 2551294
SBPP1er: Sphingoid Base-Phosphate Phosphatase (Sphinganine 1-Phosphatase), Endoplasmic Reticulum | H2O + (2S,3R)-2-Azaniumyl-3-Hydroxyoctadecyl Phosphate -> Orthophosphate + Sphinganine | endoplasmic reticulum | 3.1.6.4 | SGPP1 | 12815058
SBPP3er: Sphingoid Base-Phosphate Phosphatase (Sphinganine 1-Phosphatase), Endoplasmic Reticulum | H2O + Sphingosine 1-Phosphate -> Orthophosphate + Sphingosine | endoplasmic reticulum | 3.1.6.4 | SGPP1 | 12815058
SERPT: Serine C-Palmitoyltransferase | H+ + L-Serine + Palmitoyl Coenzyme A (N-C16:0 Coenzyme A) -> CO2 + (2S)-1-Hydroxy-3-Oxooctadecan-2-Aminium + CoA | cytosol | 2.3.1.50 | (SPTLC1) and (SPTLC2) and (SPTLC3) | -
3DSPHR: 3-Dehydrosphinganine Reductase | H+ + NADPH + (2S)-1-Hydroxy-3-Oxooctadecan-2-Aminium -> NADP+ + Sphinganine | cytosol | 1.1.1.102 | KDSR | -
DSAT: Dihydrosphingosine N-Acyltransferase | Sphinganine + R Total Coenzyme A -> H+ + CoA + Dihydroceramide | cytosol | 4.1.1.33 | - | -
DHCRD1: Dihydroceramide Desaturase | NADP+ + Dihydroceramide -> H+ + NADPH + N-Acylsphingosine | cytosol | - | DEGS1 or DEGS2 | 9188692
CERK: Ceramide Kinase | ATP + N-Acylsphingosine -> H+ + ADP + Ceramide 1-Phosphate | cytosol | 2.7.1.138 | CERK | 11956206
HMR_0767: Phosphatidate Phosphatase | H2O + Ceramide 1-Phosphate -> Orthophosphate + N-Acylsphingosine | cytosol | 3.1.3.4 | PLPP1 or LPIN2 or PLPPR2 or PLPPR4 or PLPPR3 or LPIN3 or LPIN1 or PLPP2 or PLPP5 or PLPP3 or PLPP4 | 8403799
SMS: Sphingomyelin Synthase (Homo Sapiens) | Phosphatidylcholine + N-Acylsphingosine -> Diglyceride + Sphingomyelin | cytosol | 3.2.1.18 | SGMS1 | 14685263
SPHMDAc: Sphingomyelin Deacylase | H2O + Sphingomyelin -> R Total + Sphingosylphosphorylcholine | cytosol | - | - | 12069827
SMPD4: Sphingomyelinase | H2O + Sphingosylphosphorylcholine -> H+ + Choline Phosphate + Sphingosine | cytosol | 3.2.1.18 | SMPD2 | 12069827, 9972865
r0789: S-Adenosyl-L-Methionine:Phosphodimethylethanolamine N-Methyltransferase | S-Adenosyl-L-Methionine + Phosphodimethylethanolamine <-> S-Adenosyl-L-Homocysteine + Choline Phosphate | cytosol | 2.1.1.103 | - | 2403362
r0788: S-Adenosyl-L-Methionine:Methylethanolamine Phosphate N-Methyltransferase | S-Adenosyl-L-Methionine + N-Methylethanolaminium Phosphate <-> 2 H+ + S-Adenosyl-L-Homocysteine + Phosphodimethylethanolamine | cytosol | 2.1.1.103 | - | 2403362
SPHK21c: Sphingosine Kinase 2 | ATP + Sphingosine -> H+ + ADP + Sphingosine 1-Phosphate | cytosol | 2.7.1.91 | SPHK2 or SPHK1 | 10751414
r0786: Sphinganine-1-Phosphate Palmitaldehyde-Lyase Sphingolipid Metabolism | Sphingosine 1-Phosphate -> Ethanolamine Phosphate + Hexadecenal | cytosol | 4.1.2.27 | SGPL1 | 11018465, 2061324, 5432798
r1457: Hexadecanal:NADP+ Delta2-Oxidoreductase | H+ + NADPH + Hexadecenal -> NADP+ + Hexadecanal | cytosol | 1.3.1.27 | - | -
HMR_0775: Phosphatidate Phosphatase | H2O + Sphingosine 1-Phosphate -> Orthophosphate + Sphingosine | cytosol | 3.1.3.4 | PLPP1 or LPIN2 or LPIN1 or LPIN3 or PLPP2 or PLPP3 | 9705349
HMR_0795: Sphingomyelin Phosphodiesterase | H2O + Sphingomyelin -> H+ + N-Acylsphingosine + Choline Phosphate | cytosol | 3.1.4.12 | SMPD3 or SMPD2 or SMPD4 or SMPD1 or ENPP7 | 10823942, 12885774, 37279
CRMte: Ceramide Diffusion | N-Acylsphingosine [extracellular space] <-> N-Acylsphingosine [cytosol] | several | - | - | -
HMR_0758: Sphingosine N-Acyltransferase | H+ + CoA + N-Acylsphingosine -> Sphingosine + Acyl Coenzyme A-Ld-Sm-Pool | cytosol | 2.3.1.24 | CERS4 or CERS5 or CERS2 or CERS3 or CERS6 or CERS1 | 17713573, 1317856, 9655376
HMR_0750: Sphingosine N-Acyltransferase | Sphinganine + Acyl Coenzyme A-Ld-Sm-Pool -> H+ + CoA + Dihydroceramide | cytosol | 2.3.1.24 | CERS4 or CERS5 or CERS2 or CERS3 or CERS6 or CERS1 | 16793762, 16100120, 18165233, 1317856, 9655376
DHCRD2: Dihydroceramide Desaturase | Dihydroceramide + FAD -> N-Acylsphingosine + FADH2 | cytosol | - | DEGS1 or DEGS2 | 9188692
HMR_0761: Ceramide Glucosyltransferase | N-Acylsphingosine + Uridine-5'-Diphosphate-Glucose -> H+ + Uridine Diphosphate + D-Glucosyl-N-Acylsphingosine | cytosol | 2.4.1.80 | UGCG | 10856719
GBA: Glucosylceramidase | H2O + D-Glucosyl-N-Acylsphingosine -> D-Glucose + N-Acylsphingosine | cytosol | 3.2.1.45 | GBA1 | 15982918
RE2675C: RE2675 | Oxygen + H+ + NADH + Dihydroceramide -> 2 H2O + NAD+ + N-Acylsphingosine | cytosol | - | - | 10722759, 10880336, 11937514, 8449895
DES21: Sphingolipid C-4 Hydroxylase (Des2) | Oxygen + H+ + NADPH + Dihydroceramide -> H2O + NADP+ + Phytoceramide | cytosol | - | DEGS2 | -
HMR_0753: Ceramidase | H2O + H+ + Dihydroceramide <-> Sphinganine + Fatty-Acid-Ld-Sm-Pool | cytosol | 3.5.1.23 | ACER3 or ASAH1 or ACER1 or ACER2 or ASAH2 | 12133002, 4475632, 5810070
SLCBK1: Sphingolipid Long Chain Base Kinase (Sphinganine) | ATP + Sphinganine -> H+ + ADP + (2S,3R)-2-Azaniumyl-3-Hydroxyoctadecyl Phosphate | cytosol | 2.7.1.91 | SPHK2 or SPHK1 | 10751414
r0787: 3-Sn-Phosphatidate Phosphohydrolase Sphingolipid Metabolism | H2O + (2S,3R)-2-Azaniumyl-3-Hydroxyoctadecyl Phosphate -> Orthophosphate + Sphinganine | cytosol | 3.1.3.4 | PLPP1 or SGPP1 or PLPP2 or PLPP3 or SGPP2 | 7575445
SGPL12r: Sphingosine-1-Phosphate Lyase | H2O + Sphingosine 1-Phosphate -> H+ + Ethanolamine Phosphate + Hexadecanoate (N-C16:0) | endoplasmic reticulum | 4.1.2.27 | SGPL1 | 11018465, 14570870
SMPD3l: Sphingomyelin Phosphodiesterase 3, Neutral Membrane (Neutral Sphingomyelinase Ii) | H2O + Sphingomyelin -> H+ + N-Acylsphingosine + Choline Phosphate | lysosome | 4.1.2.27 | SMPD3 or SMPD1 | 10823942
UGCG: Ceramide Glucosyltransferase | N-Acylsphingosine + Uridine-5'-Diphosphate-Glucose -> H+ + D-Glucosyl-N-Acylsphingosine + Uridine Diphosphate | endoplasmic reticulum | 2.4.1.80 | UGCG | 8643456
HMR_0765: HMR 0765 | D-Glucosyl-N-Acylsphingosine + Uridine-5'-Diphosphate-D-Galactose -> H+ + Uridine Diphosphate + Galactosyl Glucosyl Ceramide | endoplasmic reticulum | 2.4.1.- | GLT8D1 or B4GALT7 or PIGV or PIGB or POMGNT1 or B4GALT1 or UGGT2 or GALNTL5 or GALNT7 or B4GALT2 or A4GNT or B4GALT6 or PIGZ or GLT8D2 or B4GALT4 or GCNT7 or STT3A or UGGT1 or B4GALNT3 or PIGM or OGT or GBGT1 or B3GNT7 or B4GALT5 or B4GALT3 or B3GALT2 or B3GALNT2 or POGLUT1 or STT3B or B4GALNT2 or MGAT5B or B3GNT2 or B3GALT1 or FUT9 or POFUT3 or QTGAL or B3GNT4 or B3GNT5 or B3GNT8 or B3GNT3 or FUT7 or B4GALNT4 or B3GALT5 or B3GLCT or ALG1L1P or FUT4 or POFUT4 or B3GNT6 or GLT6D1 or MGAT4D or GCNT2P1 or B3GNT9 or ALG1L2 | 10856719
ACER11r: Alkaline Ceramidase 1 (Acer1) Or Alkaline Ceramidase 3 (Acer3) | H2O + N-Acylsphingosine -> Sphingosine + R Total | endoplasmic reticulum | - | ACER1 or ACER3 | -
ACER22g: Alkaline Ceramidase 2 (Acer2) Or Alkaline Ceramidase 3 (Acer3) | H2O + Dihydroceramide -> R Total + Sphinganine | Golgi apparatus | - | ACER2 or ACER3 | -
ACER23g: Alkaline Ceramidase 3 (Acer3) Or Alkaline Ceramidase 2 (Acer2) | H2O + Phytoceramide -> R Total + Phytosphingosine | Golgi apparatus | - | ACER3 or ACER2 | -
ACER31r: Alkaline Ceramidase 3 (Acer3) | H2O + Phytoceramide -> R Total + Phytosphingosine | endoplasmic reticulum | - | ACER3 | -
BGAL1l: Beta-Galactosidase, Lysosomal | H2O + Ganglioside Gm1 -> D-Galactose + N-Acetyl-Beta-D-Galactosaminyl-(1->4)-[Alpha-N-Acetylneuraminosyl-(2->3)]-Beta-D-Galactosyl-Beta-D-Glucosyl-(1<->1)-Ceramide Anion | lysosome | - | ((CTSA)) and ((GLB1)) and ((GALNS)) and ((NEU1)) and ((PSAP)) or ((CTSA)) and ((GLB1)) and ((GALNS)) and ((NEU1)) and ((GM2A)) or ((CTSA)) and ((GLB1)) and ((PSAP)) or ((CTSA)) and ((GLB1)) and ((GM2A)) | -
HEXA1l: Hexosaminidase A, Lysosomal | H2O + N-Acetyl-Beta-D-Galactosaminyl-(1->4)-[Alpha-N-Acetylneuraminosyl-(2->3)]-Beta-D-Galactosyl-Beta-D-Glucosyl-(1<->1)-Ceramide Anion -> N-Acetyl-D-Galactosamine + Alpha-N-Acetylneuraminosyl-(2->3)-Beta-D-Galactosyl-(1->4)-Beta-D-Glucosylceramide | lysosome | - | (HEXA) and (HEXB) and (GM2A) | -
NEU11l: Sialidase, Lysosomal (Neu1) | H2O + Alpha-N-Acetylneuraminosyl-(2->3)-Beta-D-Galactosyl-(1->4)-Beta-D-Glucosylceramide -> N-Acetylneuraminate + Galactosyl Glucosyl Ceramide | lysosome | - | (GLB1) and (NEU1) and (CTSA) and (GALNS) | -
GLB1: Beta-Galactosidase | H2O + Galactosyl Glucosyl Ceramide -> D-Galactose + D-Glucosyl-N-Acylsphingosine | lysosome | 3.2.1.23 | ((CTSA) and (GLB1) and (GALNS) and (NEU1)) or ((CTSA) and (GLB1)) | 11550799, 1755850, 1794986, 1953646, 2111707, 3143362, 39554, 7213753, 7575473, 8985184, 9020182, 9054950
GBAl: Glucosylceramidase | H2O + D-Glucosyl-N-Acylsphingosine -> N-Acylsphingosine + D-Glucose | lysosome | 3.2.1.45 | GBA1 | 11933202, 12667141
BGAL2l: Beta-Galactosidase, Lysosomal | H2O + Gibberellin A1 -> D-Galactose + Gibberellin A2 | lysosome | - | ((CTSA)) and ((GLB1)) and ((GALNS)) and ((NEU1)) and ((PSAP)) or ((CTSA)) and ((GLB1)) and ((GALNS)) and ((NEU1)) and ((GM2A)) or ((CTSA)) and ((GLB1)) and ((PSAP)) or ((CTSA)) and ((GLB1)) and ((GM2A)) | -
HEXAHBl: Hexosaminidase A;Lysosomal Or Hexosaminidase B;Lysosomal | H2O + Gibberellin A2 -> N-Acetyl-D-Galactosamine + Galactosyl Glucosyl Ceramide | lysosome | - | ((HEXA) and (HEXB) and (GM2A)) or ((HEXB) and (GM2A)) | -
BGAL3l: Beta-Galactosidase, Lysosomal | H2O + Gd1B -> D-Galactose + GalNac-Beta1->4(Neuac-Alpha2->8Neuac2->3)Gal-Beta1->4Glc-Beta1->1'Cer | lysosome | - | GLB1 | -
HEXA2l: Hexosaminidase A, Lysosomal | H2O + GalNac-Beta1->4(Neuac-Alpha2->8Neuac2->3)Gal-Beta1->4Glc-Beta1->1'Cer -> N-Acetyl-D-Galactosamine + Gd3 | lysosome | - | (HEXA) and (HEXB) | -
GLA2l: Alpha-Galactosidase, Lysosomal | H2O + Trihexosyl Ceramide -> D-Galactose + Galactosyl Glucosyl Ceramide | lysosome | - | (GLA) and (PSAP) | -
NEU21: Sialidase, Cytosol (Neu2) | H2O + N-Acetylneuraminosyl-D-Galactosyl-N-Acetyl-D-Galactosaminyl-(N-Acetylneuraminosyl)-D-Galactosyl-D-Glucosylceramide Dianion -> N-Acetylneuraminate + Ganglioside Gm1 | cytosol | - | NEU2 | -
NEU24: Sialidase, Cytosol (Neu2) | H2O + Ganglioside Gm1 -> N-Acetylneuraminate + Gibberellin A1 | cytosol | - | NEU2 | -
NEU23: Sialidase, Cytosol (Neu2) | H2O + Gt1B -> N-Acetylneuraminate + Gd1B | cytosol | - | NEU2 | -
NEU22: Sialidase, Cytosol (Neu2) | H2O + Gd1B -> N-Acetylneuraminate + Ganglioside Gm1 | cytosol | - | NEU2 | -
NEU25: Sialidase, Cytosol (Neu2) | H2O + N-Acetyl-Beta-D-Galactosaminyl-(1->4)-[Alpha-N-Acetylneuraminosyl-(2->3)]-Beta-D-Galactosyl-Beta-D-Glucosyl-(1<->1)-Ceramide Anion -> N-Acetylneuraminate + Gibberellin A2 | cytosol | - | NEU2 | -
NEU310e: Sialidase, Plasma Membrane (Neu3) | H2O + Gd1C -> N-Acetylneuraminate + Gm1B | extracellular space | - | - | -
NEU39e: Sialidase, Plasma Membrane (Neu3) | H2O + Gm1B -> N-Acetylneuraminate + Gibberellin A1 | extracellular space | - | NEU3 | -
NEU32e: Sialidase, Plasma Membrane (Neu3) | H2O + N-Acetylneuraminosyl-D-Galactosyl-N-Acetyl-D-Galactosaminyl-(N-Acetylneuraminosyl)-D-Galactosyl-D-Glucosylceramide Dianion -> N-Acetylneuraminate + Ganglioside Gm1 | extracellular space | - | NEU3 | -
NEU36e: Sialidase, Plasma Membrane (Neu3) | H2O + Gq1B -> N-Acetylneuraminate + Gt1B | extracellular space | - | NEU3 | -
NEU34e: Sialidase, Plasma Membrane (Neu3) | H2O + Gt1B -> N-Acetylneuraminate + Gd1B | extracellular space | - | NEU3 | -
NEU33e: Sialidase, Plasma Membrane (Neu3) | H2O + Gd1B -> N-Acetylneuraminate + Ganglioside Gm1 | extracellular space | - | NEU3 | -
NEU37e: Sialidase, Plasma Membrane (Neu3) | H2O + GalNac-Beta1->4(Neuac-Alpha2->8Neuac2->3)Gal-Beta1->4Glc-Beta1->1'Cer -> N-Acetylneuraminate + N-Acetyl-Beta-D-Galactosaminyl-(1->4)-[Alpha-N-Acetylneuraminosyl-(2->3)]-Beta-D-Galactosyl-Beta-D-Glucosyl-(1<->1)-Ceramide Anion | extracellular space | - | NEU3 | -
HEXA3e: Hexosaminidase A, Plasma Membrane | H2O + N-Acetyl-Beta-D-Galactosaminyl-(1->4)-[Alpha-N-Acetylneuraminosyl-(2->3)]-Beta-D-Galactosyl-Beta-D-Glucosyl-(1<->1)-Ceramide Anion -> N-Acetyl-D-Galactosamine + Alpha-N-Acetylneuraminosyl-(2->3)-Beta-D-Galactosyl-(1->4)-Beta-D-Glucosylceramide | extracellular space | - | (HEXA) and (HEXB) and (GM2A) | -
NEU31e: Sialidase, Plasma Membrane (Neu3) | H2O + Alpha-N-Acetylneuraminosyl-(2->3)-Beta-D-Galactosyl-(1->4)-Beta-D-Glucosylceramide -> N-Acetylneuraminate + Galactosyl Glucosyl Ceramide | extracellular space | - | NEU3 | -
BGAL1e: Beta-Galactosidase, Plasma Membrane | H2O + Galactosyl Glucosyl Ceramide -> D-Galactose + D-Glucosyl-N-Acylsphingosine | extracellular space | - | GLB1 | -
GBA2e: Beta-Glucosidase, Plasma Membrane (Gba2) | H2O + D-Glucosyl-N-Acylsphingosine -> D-Glucose + N-Acylsphingosine | extracellular space | - | GBA2 | -
SMS21e: Sphingomyelin Synthase 2 | Phosphatidylcholine + N-Acylsphingosine -> Diglyceride + Sphingomyelin | extracellular space | - | SGMS2 | -
ST8SIA13e: Alpha-N-Acetylneuraminate Alpha-2, 8-Sialyltransferase | Alpha-N-Acetylneuraminosyl-(2->3)-Beta-D-Galactosyl-(1->4)-Beta-D-Glucosylceramide + Cytidine-5'-Monophosphate-N-Acetyl-Beta-Neuraminate -> H+ + Cytidine 5'-Monophosphate + Gd3 | extracellular space | - | ST8SIA4 | -
NEU35e: Sialidase, Plasma Membrane (Neu3) | H2O + Gd3 -> N-Acetylneuraminate + Alpha-N-Acetylneuraminosyl-(2->3)-Beta-D-Galactosyl-(1->4)-Beta-D-Glucosylceramide | extracellular space | - | NEU3 | -
NEU38n: Sialidase, Nucleus (Neu3 Or Neu1) | H2O + N-Acetylneuraminosyl-D-Galactosyl-N-Acetyl-D-Galactosaminyl-(N-Acetylneuraminosyl)-D-Galactosyl-D-Glucosylceramide Dianion -> N-Acetylneuraminate + Ganglioside Gm1 | nucleus | - | NEU3 or NEU1 | -
SPHK11: Sphingosine Kinase 1 | ATP + Phytosphingosine -> H+ + ADP + Phytosphingosine-1-Phosphate | cytosol | - | SPHK1 | -
PHSGPL11c: Sphingosine-1-Phosphate Lyase 1 (Phytosphingosine-1-Phosphate, Cytosol) | Phytosphingosine-1-Phosphate -> Ethanolamine Phosphate + 2-Hydroxyhexadecanal | cytosol | - | - | -
SPHK21n: Sphingosine Kinase 2 | ATP + Sphingosine -> H+ + ADP + Sphingosine 1-Phosphate | nucleus | - | SPHK2 | -
SPHK22n: Sphingosine Kinase 2 | ATP + Sphinganine -> H+ + ADP + (2S,3R)-2-Azaniumyl-3-Hydroxyoctadecyl Phosphate | nucleus | - | SPHK2 | -
HMR_0763: Ceramide Cholinephosphotransferase | N-Acylsphingosine + Cytidine-5'-Diphosphatecholine -> H+ + Cytidine 5'-Monophosphate + Sphingomyelin | endoplasmic reticulum | 2.7.8.3 | - | 10856719, 13610834
HMR_0783: Phosphatidate Phosphatase | H2O + Sphingosine 1-Phosphate -> Orthophosphate + Sphingosine | extracellular space | 3.1.3.4 | PLPP1 | 9705349
SMPD3g: Sphingomyelin Phosphodiesterase 3, Neutral Membrane (Neutral Sphingomyelinase Ii) | H2O + Sphingomyelin -> H+ + N-Acylsphingosine + Choline Phosphate | Golgi apparatus | 4.1.2.27 | SMPD3 or ENPP7 or SMPD4 | -
SMS1S2: Sphingomyelin Synthase 1 Or Sphingomyelin Synthase 2 | N-Acylsphingosine + Phosphatidylcholine -> Sphingomyelin + Diglyceride | Golgi apparatus | - | SGMS2 or SGMS1 | -
SMSn: Sphingomyelin Synthase | N-Acylsphingosine + Phosphatidylcholine -> Diglyceride + Sphingomyelin | nucleus | - | - | -
SPMD3n: Neutral Sphingomyelinase | H2O + Sphingomyelin -> H+ + N-Acylsphingosine + Choline Phosphate | nucleus | - | SMPD3 | -

Genes: KDSR, A4GALT, ARSA, ASAH1, B3GALNT1, B3GALT4, B3GALT5, B3GNT3, CERK, DEGS1, DEGS2, FUT1, GAL3ST1, GALC, B4GALNT1, SLC33A1, GBA1, GBGT1, GLA, CTSA, GLB1, GALNS, NEU1, NAGA, SGPP1, SPTLC1, SPTLC2, SPTLC3, SGPL1, ST3GAL2, ST3GAL5, SPHK2, SPHK1, SMPD3, ENPP7, SMPD4, SMPD1, SMPD2, SGMS1, ST6GALNAC2, ST6GALNAC3, ST6GALNAC6, ST6GALNAC5, ST8SIA1, ST8SIA5, UGCG, PLPP1, PLPP2, PLPP3, SGPP2, ACER1, ACER3, ACER2, PSAP, GM2A, GBA2, HEXA, HEXB, NEU2, NEU3, SGMS2, ST8SIA4, CERS4, CERS5, CERS2, CERS3, CERS6, CERS1, ASAH2, GLT8D1, B4GALT7, PIGV, PIGB, POMGNT1, B4GALT1, UGGT2, GALNTL5, GALNT7, B4GALT2, A4GNT, B4GALT6, PIGZ, GLT8D2, B4GALT4, GCNT7, STT3A, UGGT1, B4GALNT3, PIGM, OGT, B3GNT7, B4GALT5, B4GALT3, B3GALT2, B3GALNT2, POGLUT1, STT3B, B4GALNT2, MGAT5B, B3GNT2, B3GALT1, FUT9, POFUT3, QTGAL, B3GNT4, B3GNT5, B3GNT8, FUT7, B4GALNT4, B3GLCT, ALG1L1P, FUT4, POFUT4, B3GNT6, GLT6D1, MGAT4D, GCNT2P1, B3GNT9, ALG1L2, LPIN2, PLPPR2, PLPPR4, PLPPR3, LPIN3, LPIN1, PLPP5, PLPP4